One subsystem of Aspergillus_nidulans_FGSC_A4_GCF_000149205.2-O--119.93548155246953 (zoey-rw/soil_microbe_GEMs), a genome-scale metabolic model of Aspergillus nidulans FGSC A4: 3 reactions.
The model file names no subsystems; reactions are grouped by the subsystem or pathway that their identifiers have in BiGG, VMH, KEGG or MetaCyc, so a group may be only a fragment of its pathway.

reaction | equation | compartment | EC | gene rule | PMID
coniferyl alcohol:NADP+ oxidoreductase (1.1.1.194|1.1.1.195) | coniferyl aldehyde + H+ + NADPH(4-) ⇌ coniferol + NADP(3-) | cytosol | 1.1.1.194, 1.1.1.195 | - | -
Coniferyl aldehyde:NADP+ oxidoreductase (CoA-feruloylating) (1.2.1.44) | feruloyl-CoA(4-) + H+ + NADPH(4-) ⇌ coenzyme A(4-) + coniferyl aldehyde + NADP(3-) | cytosol | 1.2.1.44 | - | -
Coniferyl aldehyde:NADP oxidoreductase (1.2.1.68) | coniferyl aldehyde + H2O + NADP(3-) → ferulate(1-) + 2 H+ + NADPH(4-) | cytosol | 1.2.1.68 | - | -

Subsystem: Phenylpropanoid biosynthesis